One subsystem of Path2Models BMID000000140832, a genome-scale metabolic model of Dinoroseobacter shibae (strain DFL 12): 7 reactions and 14 genes.
The model assigns no subsystems; reactions are grouped by the KEGG pathway of their KEGG reaction, so a group may be only a fragment of its pathway. Arrows are two-way because the pipeline did not curate directions.

- a 1,2-diacylglycerol-3-phosphate + CoA <=> 1-acyl-sn-glycerol 3-phosphate + acyl-CoA in the intracellular. acyl-CoA:1-acyl-sn-glycerol-3-phosphate 2-O-acyltransferase (EC 2.3.1.51), encoded by Dshi_1473 or Dshi_3054.
- CoA + 1-acyl-sn-glycerol 3-phosphate <=> acyl-CoA + sn-glycerol 3-phosphate(2-) in the intracellular. acyl-CoA:sn-glycerol-3-phosphate 1-O-acyltransferase (EC 2.3.1.15), encoded by Dshi_1719 or Dshi_2854 or Dshi_3095.
- H(+) + sn-glycerol 3-phosphate(2-) + ADP <=> ATP + alditol in the intracellular. ATP:glycerol 3-phosphotransferase (EC 2.7.1.30), encoded by Dshi_3420.
- H2O + sn-glycerol 3-phosphate(2-) <=> alditol + phosphate in the intracellular. sn-glycerol-3-phosphate phosphohydrolase (EC 3.1.3.21), encoded by Dshi_3420.
- H(+) + ADP + glycerone phosphate <=> ATP + glycerone in the intracellular. ATP:glycerone phosphotransferase (EC 2.7.1.29), encoded by Dshi_0526 or Dshi_0527.
- H2O + D-glyceraldehyde + NAD(+) <=> 2 H(+) + NADH(2-) + D-glycerate in the intracellular. D-Glyceraldehyde:NAD+ oxidoreductase (EC 1.2.1.3), encoded by Dshi_0577 or Dshi_1095 or Dshi_1430 or Dshi_3017 or Dshi_3021.
- 3-[alpha-D-galactosyl-(1->6)-beta-D-galactosyl]-1,2-diacyl-sn-glycerol + H2O <=> D-galactopyranose + 1,2-diacyl-3-beta-D-galactosyl-sn-glycerol in the intracellular. Digalactosyl-diacylglycerol galactohydrolase (EC 3.2.1.22), encoded by Dshi_1245.

Genes: Dshi_1473, Dshi_3054, Dshi_1719, Dshi_2854, Dshi_3095, Dshi_0526, Dshi_0527, Dshi_3420, Dshi_0577, Dshi_1095, Dshi_1430, Dshi_3017, Dshi_3021, Dshi_1245

Subsystem: Glycerolipid metabolism